One subsystem of AGORA2 Escherichia coli TW14301, a genome-scale metabolic model of Escherichia coli TW14301, version 2.01: 5 reactions and 4 genes.

- ATP + H+ + Propionate → Propinol adenylate + Diphosphate in the cytosol. Propanoate:CoA ligase (AMP-forming) irreversible, encoded by ECTW14301_RS01650.
- Propinol adenylate + CoA ⇌ AMP + H+ + Propanoyl-CoA in the cytosol. Propinol Adenylate:Coa Ligase (AMP-Forming) Ec:6.2.1.17 Ec:6.2.1.1, encoded by ECTW14301_RS01650. MetaNetX MNXR5630.
- ATP + D-glycerate → 3-Phospho-D-glycerate + ADP + H+ in the cytosol. ATP:(R)-Glycerate 3-Phosphotransferase Ec:2.7.1.31, encoded by ECTW14301_RS21425. MetaNetX MNXR2756.
- Isocitrate + NADP+ ⇌ oxalatosuccinate(3-) + H+ + NADPH in the cytosol. Isocitrate:NADP+ Oxidoreductase (Decarboxylating) Ec:1.1.1.42, encoded by ECTW14301_RS29305 or ECTW14301_RS17170. KEGG R01899; MetaNetX MNXR105340.
- oxalatosuccinate(3-) + H+ → 2-Oxoglutarate + CO2 in the cytosol. Oxalosuccinate:NADP+ Oxidoreductase (Decarboxylating) Ec:1.1.1.42, encoded by ECTW14301_RS17170 or ECTW14301_RS29305. KEGG R00268; MetaNetX MNXR105305.

Genes: ECTW14301_RS17170, ECTW14301_RS29305, ECTW14301_RS01650, ECTW14301_RS21425

Subsystem: Unassigned